Microbial metabolism in diverse environments - Delftia tsuruhatensis (part 1 of 3)
KEGG pathway dts01120
Organism: Delftia tsuruhatensis (Prokaryotes > Bacteria > Betaproteobacteria > Delftia)
Genes are placed on KEGG's reference pathway by orthology. The organism may not use every step.
Class: Pathway map

Nicotinate degradation, nicotinate => fumarate (module M00622, complete in this genome)
1) Nicotinate <=> 6-Hydroxynicotinate. Nicotinate + H2O + 2 Ferricytochrome <=> 6-Hydroxynicotinate + 2 Ferrocytochrome + 2 H+ (R09473, EC 1.17.2.1). Catalysed by nicotinate dehydrogenase subunit A: BI380_05635, BI380_15380; nicotinate dehydrogenase subunit B: BI380_05630, BI380_15375, BI380_15410.
2) 6-Hydroxynicotinate <=> 2,5-Dihydroxypyridine. 6-Hydroxynicotinate + NADH + Oxygen + H+ <=> 2,5-Dihydroxypyridine + NAD+ + CO2 + H2O (R08764, EC 1.14.13.114). Catalysed by 6-hydroxynicotinate 3-monooxygenase: BI380_15385.
3) 2,5-Dihydroxypyridine <=> N-Formylmaleamic acid. 2,5-Dihydroxypyridine + Oxygen <=> N-Formylmaleamic acid (R09125, EC 1.13.11.9). Catalysed by 2,5-dihydroxypyridine 5,6-dioxygenase: BI380_15400.
4) N-Formylmaleamic acid <=> Maleamate. N-Formylmaleamic acid + H2O <=> Maleamate + Formate (R09126, EC 3.5.1.106). Catalysed by N-formylmaleamate deformylase: BI380_15395.
5) Maleamate <=> Maleic acid. Maleic acid + Ammonia <=> Maleamate + H2O (R03540, EC 3.5.1.107). Catalysed by maleamate amidohydrolase: BI380_15405.
6) Maleic acid <=> Fumarate (R01087, EC 5.2.1.1). Catalysed by maleate isomerase: BI380_15390, BI380_18155.

Methylcitrate cycle (module M00982, complete in this genome)
1) Oxaloacetate + Propanoyl-CoA <=> 2-Methylcitrate. 2-Methylcitrate + CoA <=> Propanoyl-CoA + Oxaloacetate + H2O (R00931, EC 2.3.3.5). Catalysed by 2-methylcitrate synthase: BI380_25785.
2) 2-Methylcitrate <=> 2-Methyl-trans-aconitate. 2-Methylcitrate <=> 2-Methyl-trans-aconitate + H2O (R11263, EC 4.2.1.117). Catalysed by 2-methylcitrate dehydratase (2-methyl-trans-aconitate forming): BI380_25790.
3) 2-Methyl-trans-aconitate <=> (Z)-But-2-ene-1,2,3-tricarboxylate (R11264, EC 5.3.3.-). Catalysed by 2-methylaconitate isomerase: BI380_04185.
4) (Z)-But-2-ene-1,2,3-tricarboxylate <=> (2S,3R)-3-Hydroxybutane-1,2,3-tricarboxylate. (2S,3R)-3-Hydroxybutane-1,2,3-tricarboxylate <=> (Z)-But-2-ene-1,2,3-tricarboxylate + H2O (R04425, EC 4.2.1.99). Catalysed by aconitate hydratase 2 / 2-methylisocitrate dehydratase: BI380_12100; aconitate hydratase A / 2-methylisocitrate dehydratase: acnA (BI380_12075).
5) (2S,3R)-3-Hydroxybutane-1,2,3-tricarboxylate <=> Succinate. (2S,3R)-3-Hydroxybutane-1,2,3-tricarboxylate <=> Pyruvate + Succinate (R00409, EC 4.1.3.30). Catalysed by isocitrate/methylisocitrate lyase: BI380_00630.
6) Succinate <=> Fumarate. Quinone + Succinate <=> Hydroquinone + Fumarate (R02164, EC 1.3.5.1). Catalysed by succinate dehydrogenase flavoprotein subunit: BI380_12140; succinate dehydrogenase iron-sulfur subunit: BI380_12145; succinate dehydrogenase cytochrome b subunit: BI380_12130; succinate dehydrogenase membrane anchor subunit: BI380_12135.
7) Fumarate <=> (S)-Malate. (S)-Malate <=> Fumarate + H2O (R01082, EC 4.2.1.2). Catalysed by fumarate hydratase, class I: BI380_09995; fumarate hydratase, class II: BI380_09990, fumC (BI380_17250).
8) (S)-Malate <=> Oxaloacetate. (S)-Malate + NAD+ <=> Oxaloacetate + NADH + H+ (R00342, EC 1.1.1.37). Catalysed by malate dehydrogenase: BI380_12120.

Pentose phosphate pathway, non-oxidative phase, fructose-6P => ribose-5P (module M00007, complete in this genome)
1) D-Fructose 6-phosphate + D-Glyceraldehyde 3-phosphate <=> D-Erythrose 4-phosphate + D-Xylulose 5-phosphate (R01067, EC 2.2.1.1). Catalysed by transketolase: BI380_20005, BI380_21090, BI380_21095.
2) D-Erythrose 4-phosphate + D-Fructose 6-phosphate <=> Sedoheptulose 7-phosphate + D-Glyceraldehyde 3-phosphate. Sedoheptulose 7-phosphate + D-Glyceraldehyde 3-phosphate <=> D-Erythrose 4-phosphate + D-Fructose 6-phosphate (R08575, EC 2.2.1.2). Catalysed by transaldolase: BI380_26670.
3) Sedoheptulose 7-phosphate + D-Glyceraldehyde 3-phosphate <=> D-Ribose 5-phosphate + D-Xylulose 5-phosphate (R01641, EC 2.2.1.1). Catalysed by transketolase: BI380_20005, BI380_21090, BI380_21095.
4) D-Xylulose 5-phosphate <=> D-Ribulose 5-phosphate. D-Ribulose 5-phosphate <=> D-Xylulose 5-phosphate (R01529, EC 5.1.3.1). Catalysed by ribulose-phosphate 3-epimerase: BI380_21125.
5) D-Ribulose 5-phosphate <=> D-Ribose 5-phosphate. D-Ribose 5-phosphate <=> D-Ribulose 5-phosphate (R01056, EC 5.3.1.6). Catalysed by ribose 5-phosphate isomerase A: BI380_05930; ribose 5-phosphate isomerase B: BI380_00810.

Assimilatory sulfate reduction, sulfate => H2S (module M00176, complete in this genome)
1) Sulfate <=> Adenylyl sulfate. ATP + Sulfate <=> Diphosphate + Adenylyl sulfate (R00529, EC 2.7.7.4). Catalysed by sulfate adenylyltransferase subunit 1: BI380_00440; sulfate adenylyltransferase subunit 2: BI380_00445.
2) Adenylyl sulfate <=> 3'-Phosphoadenylyl sulfate. ATP + Adenylyl sulfate <=> ADP + 3'-Phosphoadenylyl sulfate (R00509, EC 2.7.1.25). Catalysed by adenylylsulfate kinase: BI380_01905.
3) 3'-Phosphoadenylyl sulfate <=> Sulfite. Thioredoxin + 3'-Phosphoadenylyl sulfate <=> Thioredoxin disulfide + Sulfite + Adenosine 3',5'-bisphosphate (R02021, EC 1.8.4.8). Catalysed by phosphoadenosine phosphosulfate reductase: BI380_00450.
4) Sulfite <=> Hydrogen sulfide. Hydrogen sulfide + 3 NADP+ + 3 H2O <=> Sulfite + 3 NADPH + 3 H+ (R00858, EC 1.8.1.2). Catalysed by sulfite reductase (NADPH) flavoprotein alpha-component: BI380_24300, BI380_30000; sulfite reductase (NADPH) hemoprotein beta-component: BI380_00460.

Dissimilatory nitrate reduction, nitrate => ammonia (module M00530, complete in this genome)
1) Nitrate <=> Nitrite. Nitrite + Acceptor + H2O <=> Nitrate + Reduced acceptor (R00798, EC 1.7.99.-). Catalysed by nitrate reductase / nitrite oxidoreductase, alpha subunit: BI380_19110; nitrate reductase / nitrite oxidoreductase, beta subunit: BI380_19105; assimilatory nitrate reductase catalytic subunit: BI380_12385; nitrate reductase gamma subunit: BI380_19095. Alternatively: Nitrate + Hydroquinone <=> Nitrite + Quinone + H2O (R09497, EC 1.7.5.1). Catalysed by nitrate reductase / nitrite oxidoreductase, alpha subunit: BI380_19110; nitrate reductase / nitrite oxidoreductase, beta subunit: BI380_19105; nitrate reductase gamma subunit: BI380_19095.
2) Nitrite <=> Ammonia. Ammonia + 3 NAD+ + 2 H2O <=> Nitrite + 3 NADH + 3 H+ (R00787, EC 1.7.1.15). Catalysed by nitrite reductase (NADH) large subunit: BI380_14950; nitrite reductase (NADH) small subunit: BI380_14955.

Phosphate acetyltransferase-acetate kinase pathway, acetyl-CoA => acetate (module M00579, complete in this genome)
1) Acetyl-CoA <=> Acetyl phosphate. Acetyl-CoA + Orthophosphate <=> CoA + Acetyl phosphate (R00230, EC 2.3.1.8). Catalysed by phosphate acetyltransferase: BI380_20950.
2) Acetyl phosphate <=> Acetate. ATP + Acetate <=> ADP + Acetyl phosphate (R00315, EC 2.7.2.1). Catalysed by acetate kinase: BI380_20955.

Reductive pentose phosphate cycle (Calvin cycle) (module M00165, partly present)
1) CO2 + D-Ribulose 1,5-bisphosphate <=> 3-Phospho-D-glycerate. Reaction R00024. No gene is listed for this step.
2) 3-Phospho-D-glycerate <=> 3-Phospho-D-glyceroyl phosphate. ATP + 3-Phospho-D-glycerate <=> ADP + 3-Phospho-D-glyceroyl phosphate (R01512, EC 2.7.2.3). Catalysed by phosphoglycerate kinase: BI380_20550.
3) 3-Phospho-D-glyceroyl phosphate <=> D-Glyceraldehyde 3-phosphate. D-Glyceraldehyde 3-phosphate + Orthophosphate + NAD+ <=> 3-Phospho-D-glyceroyl phosphate + NADH + H+ (R01061, EC 1.2.1.12). Catalysed by glyceraldehyde 3-phosphate dehydrogenase (phosphorylating): BI380_20000.
4) D-Glyceraldehyde 3-phosphate <=> Glycerone phosphate (R01015, EC 5.3.1.1). Catalysed by triosephosphate isomerase (TIM): BI380_29355.
5) D-Glyceraldehyde 3-phosphate + Glycerone phosphate <=> D-Fructose 1,6-bisphosphate. D-Fructose 1,6-bisphosphate <=> Glycerone phosphate + D-Glyceraldehyde 3-phosphate (R01068, EC 4.1.2.13). Catalysed by fructose-bisphosphate aldolase, class II: BI380_20020.
6) D-Fructose 1,6-bisphosphate <=> D-Fructose 6-phosphate. D-Fructose 1,6-bisphosphate + H2O <=> D-Fructose 6-phosphate + Orthophosphate (R00762, EC 3.1.3.11). Catalysed by fructose-1,6-bisphosphatase I: BI380_02020.
7) D-Fructose 6-phosphate + D-Glyceraldehyde 3-phosphate <=> D-Erythrose 4-phosphate + D-Xylulose 5-phosphate. Reaction R01067 (BI380_20005, BI380_21090, BI380_21095), as in step 1 of module M00007.
8) D-Erythrose 4-phosphate + Glycerone phosphate <=> Sedoheptulose 1,7-bisphosphate. Sedoheptulose 1,7-bisphosphate <=> Glycerone phosphate + D-Erythrose 4-phosphate (R01829, EC 4.1.2.13). Catalysed by fructose-bisphosphate aldolase, class II: BI380_20020.
9) From the product of step 7: D-Erythrose 4-phosphate + D-Fructose 6-phosphate <=> Sedoheptulose 7-phosphate + D-Glyceraldehyde 3-phosphate. Reaction R08575 (BI380_26670), as in step 2 of module M00007.
10) From the product of step 8: Sedoheptulose 1,7-bisphosphate <=> Sedoheptulose 7-phosphate. Reaction R01845. No gene is listed for this step.
11) Sedoheptulose 7-phosphate + D-Glyceraldehyde 3-phosphate <=> D-Ribose 5-phosphate + D-Xylulose 5-phosphate. Reaction R01641 (BI380_20005, BI380_21090, BI380_21095), as in step 3 of module M00007.
12) D-Ribose 5-phosphate <=> D-Ribulose 5-phosphate. Reaction R01056 (BI380_05930, BI380_00810), as in step 5 of module M00007.
13) From the product of step 11: D-Xylulose 5-phosphate <=> D-Ribulose 5-phosphate. Reaction R01529 (BI380_21125), as in step 4 of module M00007.
14) D-Ribulose 5-phosphate <=> D-Ribulose 1,5-bisphosphate. Reaction R01523. No gene is listed for this step.

Pentose phosphate pathway (Pentose phosphate cycle) (module M00004, partly present)
1) beta-D-Glucose 6-phosphate <=> D-Glucono-1,5-lactone 6-phosphate. beta-D-Glucose 6-phosphate + NADP+ <=> D-Glucono-1,5-lactone 6-phosphate + NADPH + H+ (R02736, EC 1.1.1.363, 1.1.1.49). Catalysed by glucose-6-phosphate 1-dehydrogenase: BI380_27115. Alternatively: beta-D-Glucose 6-phosphate + NAD+ <=> D-Glucono-1,5-lactone 6-phosphate + NADH + H+ (R10907, EC 1.1.1.363). Catalysed by glucose-6-phosphate 1-dehydrogenase: BI380_27115.
2) D-Glucono-1,5-lactone 6-phosphate <=> 6-Phospho-D-gluconate. Reaction R02035. No gene is listed for this step.
3) 6-Phospho-D-gluconate <=> D-Ribulose 5-phosphate. Reaction R01528 or R10221. No gene is listed for this step.
4) D-Ribulose 5-phosphate <=> D-Xylulose 5-phosphate. Reaction R01529 (BI380_21125), as in step 4 of module M00007.
5) From the product of step 3: D-Ribulose 5-phosphate <=> D-Ribose 5-phosphate. Reaction R01056 (BI380_05930, BI380_00810), as in step 5 of module M00007.
6) D-Ribose 5-phosphate + D-Xylulose 5-phosphate <=> Sedoheptulose 7-phosphate + D-Glyceraldehyde 3-phosphate. Reaction R01641 (BI380_20005, BI380_21090, BI380_21095), as in step 3 of module M00007.
7) Sedoheptulose 7-phosphate + D-Glyceraldehyde 3-phosphate <=> D-Erythrose 4-phosphate + D-Fructose 6-phosphate. Reaction R08575 (BI380_26670), as in step 2 of module M00007.
8) D-Erythrose 4-phosphate + D-Xylulose 5-phosphate <=> D-Fructose 6-phosphate + D-Glyceraldehyde 3-phosphate. Reaction R01067 (BI380_20005, BI380_21090, BI380_21095), as in step 1 of module M00007.
9) D-Fructose 6-phosphate <=> alpha-D-Glucose 6-phosphate. alpha-D-Glucose 6-phosphate <=> D-Fructose 6-phosphate (R13199, EC 5.3.1.9). Catalysed by glucose-6-phosphate isomerase: BI380_26675, BI380_27120.
10) alpha-D-Glucose 6-phosphate <=> beta-D-Glucose 6-phosphate (R02739, EC 5.1.3.15, 5.3.1.9). Catalysed by glucose-6-phosphate 1-epimerase: BI380_27530; glucose-6-phosphate isomerase: BI380_26675, BI380_27120.

Reductive citrate cycle (Arnon-Buchanan cycle) (module M00173, partly present)
1) Acetyl-CoA <=> Pyruvate. Reaction R01196 or R10866. No gene is listed for this step.
2) Pyruvate <=> Phosphoenolpyruvate. ATP + Pyruvate + H2O <=> AMP + Phosphoenolpyruvate + Orthophosphate (R00199, EC 2.7.9.2). Catalysed by pyruvate, water dikinase: BI380_29945.
3) Phosphoenolpyruvate <=> Oxaloacetate. Orthophosphate + Oxaloacetate <=> H2O + Phosphoenolpyruvate + CO2 (R00345, EC 4.1.1.31). Catalysed by phosphoenolpyruvate carboxylase: BI380_13065.
4) Oxaloacetate <=> (S)-Malate. Reaction R00342 (BI380_12120), as in step 8 of module M00982.
5) (S)-Malate <=> Fumarate. Reaction R01082 (BI380_09995, BI380_09990, fumC), as in step 7 of module M00982.
6) Fumarate <=> Succinate. Reaction R02164 (BI380_12140, BI380_12145, BI380_12130, BI380_12135), as in step 6 of module M00982.
7) Succinate <=> Succinyl-CoA. ATP + Succinate + CoA <=> ADP + Orthophosphate + Succinyl-CoA (R00405, EC 6.2.1.5). Catalysed by succinyl-CoA synthetase alpha subunit: BI380_20330; succinyl-CoA synthetase beta subunit: BI380_20325.
8) Succinyl-CoA <=> 2-Oxoglutarate. Reaction R01197. No gene is listed for this step.
9) 2-Oxoglutarate <=> Isocitrate. Isocitrate + NADP+ <=> 2-Oxoglutarate + CO2 + NADPH + H+ (R00267, EC 1.1.1.42). Catalysed by isocitrate dehydrogenase: BI380_04415, BI380_04495.
10) Isocitrate <=> cis-Aconitate. Isocitrate <=> cis-Aconitate + H2O (R01900, EC 4.2.1.3). Catalysed by aconitate hydratase: acnA; aconitate hydratase 2 / 2-methylisocitrate dehydratase: BI380_12100.
11) cis-Aconitate <=> Citrate. Citrate <=> cis-Aconitate + H2O (R01325, EC 4.2.1.3). Catalysed by aconitate hydratase: acnA; aconitate hydratase 2 / 2-methylisocitrate dehydratase: BI380_12100.
12) Citrate <=> (3S)-Citryl-CoA. Reaction R01322. No gene is listed for this step.
13) (3S)-Citryl-CoA <=> Oxaloacetate + Acetyl-CoA. Reaction R00354. No gene is listed for this step.

Formaldehyde assimilation, serine pathway (module M00346, partly present)
1) Glycine <=> L-Serine. 5,10-Methylenetetrahydrofolate + Glycine + H2O <=> Tetrahydrofolate + L-Serine (R00945, EC 2.1.2.1). Catalysed by glycine hydroxymethyltransferase: glyA (BI380_04685), BI380_04710, glyA (BI380_30870).
2) L-Serine <=> Hydroxypyruvate. L-Serine + Glyoxylate <=> Hydroxypyruvate + Glycine (R00588, EC 2.6.1.45). Catalysed by alanine-glyoxylate transaminase / serine-glyoxylate transaminase / serine-pyruvate transaminase: BI380_08060.
3) Hydroxypyruvate <=> D-Glycerate. D-Glycerate + NAD+ <=> Hydroxypyruvate + NADH + H+ (R01388, EC 1.1.1.81). Catalysed by glyoxylate/hydroxypyruvate/2-ketogluconate reductase: BI380_32295; glyoxylate/hydroxypyruvate reductase: BI380_17660, BI380_25095, BI380_26880.
4) D-Glycerate <=> 2-Phospho-D-glycerate. D-Glycerate + ATP <=> 2-Phospho-D-glycerate + ADP (R08572, EC 2.7.1.165). Catalysed by glycerate 2-kinase: BI380_13935.
5) 2-Phospho-D-glycerate <=> Phosphoenolpyruvate. 2-Phospho-D-glycerate <=> Phosphoenolpyruvate + H2O (R00658, EC 4.2.1.11). Catalysed by enolase 1/2/3: BI380_02465, BI380_29730.
6) Phosphoenolpyruvate <=> Oxaloacetate. Reaction R00345 (BI380_13065), as in step 3 of module M00173.
7) Oxaloacetate <=> (S)-Malate. Reaction R00342 (BI380_12120), as in step 8 of module M00982.
8) (S)-Malate <=> L-Malyl-CoA. Reaction R01256. No gene is listed for this step.
9) L-Malyl-CoA <=> Glyoxylate. Reaction R00473. No gene is listed for this step.
10) Glyoxylate <=> Glycine. Reaction R00588 (BI380_08060), as in step 2 of module M00346.

Phenylacetate degradation, phenylaxetate => acetyl-CoA/succinyl-CoA (module M00878, partly present)
1) Phenylacetic acid <=> Phenylacetyl-CoA. ATP + Phenylacetic acid + CoA <=> AMP + Diphosphate + Phenylacetyl-CoA (R02539, EC 6.2.1.30). Catalysed by phenylacetate-CoA ligase: BI380_20655, BI380_24500.
2) Phenylacetyl-CoA <=> 2-(1,2-Epoxy-1,2-dihydrophenyl)acetyl-CoA. Phenylacetyl-CoA + Oxygen + NADPH + H+ <=> 2-(1,2-Epoxy-1,2-dihydrophenyl)acetyl-CoA + H2O + NADP+ (R09838, EC 1.14.13.149). Catalysed by ring-1,2-phenylacetyl-CoA epoxidase subunit PaaA: BI380_20650; ring-1,2-phenylacetyl-CoA epoxidase subunit PaaB: BI380_20645; ring-1,2-phenylacetyl-CoA epoxidase subunit PaaC: BI380_20640; ring-1,2-phenylacetyl-CoA epoxidase subunit PaaD: BI380_20635; ring-1,2-phenylacetyl-CoA epoxidase subunit PaaE: BI380_20630.
3) 2-(1,2-Epoxy-1,2-dihydrophenyl)acetyl-CoA <=> 2-Oxepin-2(3H)-ylideneacetyl-CoA (R09837, EC 5.3.3.18). Catalysed by 2-(1,2-epoxy-1,2-dihydrophenyl)acetyl-CoA isomerase: BI380_21890, BI380_22725, BI380_24490, BI380_31595.
4) 2-Oxepin-2(3H)-ylideneacetyl-CoA <=> 3-Oxo-5,6-dehydrosuberyl-CoA semialdehyde. Reaction R09836. No gene is listed for this step.
5) 3-Oxo-5,6-dehydrosuberyl-CoA semialdehyde <=> 3-Oxo-5,6-dehydrosuberyl-CoA. Reaction R09820. No gene is listed for this step.
6) 3-Oxo-5,6-dehydrosuberyl-CoA <=> 5-Carboxy-2-pentenoyl-CoA. 3-Oxo-5,6-dehydrosuberyl-CoA + CoA <=> 5-Carboxy-2-pentenoyl-CoA + Acetyl-CoA (R09839, EC 2.3.1.223). Catalysed by 2-(1,2-epoxy-1,2-dihydrophenyl)acetyl-CoA isomerase: BI380_21890, BI380_22725, BI380_24490, BI380_31595.
7) 5-Carboxy-2-pentenoyl-CoA <=> (3S)-3-Hydroxyadipyl-CoA. 5-Carboxy-2-pentenoyl-CoA + H2O <=> (3S)-3-Hydroxyadipyl-CoA (R06942, EC 4.2.1.17). Catalysed by enoyl-CoA hydratase: BI380_16785.
8) (3S)-3-Hydroxyadipyl-CoA <=> 3-Oxoadipyl-CoA. (3S)-3-Hydroxyadipyl-CoA + NAD+ <=> 3-Oxoadipyl-CoA + NADH + H+ (R06941, EC 1.1.1.157). Catalysed by 3-hydroxybutyryl-CoA dehydrogenase: BI380_02125, BI380_18620, BI380_25105.
9) 3-Oxoadipyl-CoA <=> Succinyl-CoA. Succinyl-CoA + Acetyl-CoA <=> CoA + 3-Oxoadipyl-CoA (R00829, EC 2.3.1.16, 2.3.1.174). Catalysed by acetyl-CoA acyltransferase: BI380_13585, BI380_17985, BI380_21255; 3-oxoadipyl-CoA thiolase: BI380_27300.

Homoprotocatechuate degradation, homoprotocatechuate => 2-oxohept-3-enedioate (module M00533, partly present)
1) 3,4-Dihydroxyphenylacetate <=> 2-Hydroxy-5-carboxymethylmuconate semialdehyde. Reaction R03303. No gene is listed for this step.
2) 2-Hydroxy-5-carboxymethylmuconate semialdehyde <=> 5-Carboxymethyl-2-hydroxymuconate. 2-Hydroxy-5-carboxymethylmuconate semialdehyde + NAD+ + H2O <=> 5-Carboxymethyl-2-hydroxymuconate + NADH + H+ (R04418, EC 1.1.1.312, 1.2.1.60). Catalysed by 5-carboxymethyl-2-hydroxymuconic-semialdehyde dehydrogenase: BI380_22275; 2-hydroxy-4-carboxymuconate semialdehyde hemiacetal dehydrogenase: BI380_01400.
3) 5-Carboxymethyl-2-hydroxymuconate <=> 5-Carboxy-2-oxohept-3-enedioate (R04379, EC 5.3.3.10). Catalysed by 5-carboxymethyl-2-hydroxymuconate isomerase: BI380_15500, BI380_22255.
4) 5-Carboxy-2-oxohept-3-enedioate <=> 2-Hydroxyhepta-2,4-dienedioate. 5-Carboxy-2-oxohept-3-enedioate <=> 2-Hydroxyhepta-2,4-dienedioate + CO2 (R04380, EC 4.1.1.68). Catalysed by 5-oxopent-3-ene-1,2,5-tricarboxylate decarboxylase / 2-hydroxyhepta-2,4-diene-1,7-dioate isomerase: BI380_22280, BI380_22285.
5) 2-Hydroxyhepta-2,4-dienedioate <=> 2-Oxohept-3-enedioate. 2-Oxohept-3-enedioate <=> 2-Hydroxyhepta-2,4-dienedioate (R04134, EC 5.3.3.-). Catalysed by 5-oxopent-3-ene-1,2,5-tricarboxylate decarboxylase / 2-hydroxyhepta-2,4-diene-1,7-dioate isomerase: BI380_22280, BI380_22285.

Entner-Doudoroff pathway, glucose-6P => glyceraldehyde-3P + pyruvate (module M00008, partly present)
1) beta-D-Glucose 6-phosphate <=> D-Glucono-1,5-lactone 6-phosphate. Reaction R02736 (BI380_27115), as in step 1 of module M00004.
2) D-Glucono-1,5-lactone 6-phosphate <=> 6-Phospho-D-gluconate. Reaction R02035. No gene is listed for this step.
3) 6-Phospho-D-gluconate <=> 2-Dehydro-3-deoxy-6-phospho-D-gluconate. 6-Phospho-D-gluconate <=> 2-Dehydro-3-deoxy-6-phospho-D-gluconate + H2O (R02036, EC 4.2.1.12). Catalysed by phosphogluconate dehydratase: BI380_04950.
4) 2-Dehydro-3-deoxy-6-phospho-D-gluconate <=> D-Glyceraldehyde 3-phosphate + Pyruvate (R05605, EC 4.1.2.14). Catalysed by 2-dehydro-3-deoxyphosphogluconate aldolase / (4S)-4-hydroxy-2-oxoglutarate aldolase: BI380_04955.

Catechol ortho-cleavage, catechol => 3-oxoadipate (module M00568, partly present)
1) Catechol <=> cis,cis-Muconate. Catechol + Oxygen <=> cis,cis-Muconate (R00817, EC 1.13.11.1). Catalysed by catechol 1,2-dioxygenase: BI380_15315.
2) cis,cis-Muconate <=> (S)-5-Oxo-2,5-dihydrofuran-2-acetate (R06989, EC 5.5.1.1). Catalysed by muconate cycloisomerase: BI380_15300.
3) (S)-5-Oxo-2,5-dihydrofuran-2-acetate <=> 2-Oxo-2,3-dihydrofuran-5-acetate. Reaction R06990. No gene is listed for this step.
4) 2-Oxo-2,3-dihydrofuran-5-acetate <=> 3-Oxoadipate. 2-Oxo-2,3-dihydrofuran-5-acetate + H2O <=> 3-Oxoadipate (R02991, EC 3.1.1.24). Catalysed by 3-oxoadipate enol-lactonase: BI380_15025.

Dimethylsulfoniopropionate (DMSP) degradation, demethylation pathway, DMSP => methanethiol (module M00990, partly present)
1) S,S-Dimethyl-beta-propiothetin <=> 3-(Methylthio)propanoate. Reaction R10333. No gene is listed for this step.
2) 3-(Methylthio)propanoate <=> 3-(Methylthio)propanoyl-CoA. ATP + 3-(Methylthio)propanoate + CoA <=> AMP + Diphosphate + 3-(Methylthio)propanoyl-CoA (R10820, EC 6.2.1.44). Catalysed by 3-(methylthio)propionyl---CoA ligase: BI380_02215, BI380_30070, BI380_31585.
3) 3-(Methylthio)propanoyl-CoA <=> 3-(Methylthio)acryloyl-CoA. 3-(Methylthio)propanoyl-CoA + Acceptor <=> 3-(Methylthio)acryloyl-CoA + Reduced acceptor (R11130, EC 1.3.99.41). Catalysed by 3-(methylsulfanyl)propanoyl-CoA dehydrogenase: BI380_12270, BI380_13545, BI380_18000.
4) 3-(Methylthio)acryloyl-CoA <=> Methanethiol + Acetaldehyde. Reaction R10936. No gene is listed for this step.

Further reactions
- Acetyl-CoA <=> Malonyl-CoA. ATP + Acetyl-CoA + HCO3- <=> ADP + Orthophosphate + Malonyl-CoA (R00742, EC 6.4.1.2). Catalysed by acetyl-CoA carboxylase, biotin carboxylase subunit: BI380_16965, BI380_19250; acetyl-CoA carboxylase carboxyl transferase subunit alpha: BI380_11725; acetyl-CoA carboxylase biotin carboxyl carrier protein: BI380_16970; acetyl-CoA/propionyl-CoA/long-chain acyl-CoA carboxylase, biotin carboxylase, biotin carboxyl carrier protein: BI380_26420.
- 3-Hydroxypropionyl-CoA <=> Propenoyl-CoA. 3-Hydroxypropionyl-CoA <=> Propenoyl-CoA + H2O (R03045, EC 4.2.1.17). Catalysed by enoyl-CoA hydratase: BI380_16785.
- Propenoyl-CoA <=> Propanoyl-CoA. Propanoyl-CoA + NADP+ <=> Propenoyl-CoA + NADPH + H+ (R00919, EC 1.3.1.-). Catalysed by acrylyl-CoA reductase (NADPH): BI380_18490.
- Propanoyl-CoA <=> (S)-Methylmalonyl-CoA. ATP + Propanoyl-CoA + HCO3- <=> ADP + Orthophosphate + (S)-Methylmalonyl-CoA (R01859, EC 6.4.1.3). Catalysed by propionyl-CoA carboxylase alpha subunit: BI380_04920; propionyl-CoA carboxylase beta subunit: BI380_04915; acetyl-CoA/propionyl-CoA/long-chain acyl-CoA carboxylase, biotin carboxylase, biotin carboxyl carrier protein: BI380_26420.
- (R)-Methylmalonyl-CoA <=> Succinyl-CoA (R00833, EC 5.4.99.2). Catalysed by methylmalonyl-CoA mutase: BI380_04905.
- Crotonoyl-CoA <=> (S)-3-Hydroxybutanoyl-CoA. (S)-3-Hydroxybutanoyl-CoA <=> Crotonoyl-CoA + H2O (R03026, EC 4.2.1.17). Catalysed by enoyl-CoA hydratase: BI380_16785.
- (S)-3-Hydroxybutanoyl-CoA <=> Acetoacetyl-CoA. (S)-3-Hydroxybutanoyl-CoA + NAD+ <=> Acetoacetyl-CoA + NADH + H+ (R01975, EC 1.1.1.35). Catalysed by 3-hydroxyacyl-CoA dehydrogenase: BI380_02260, BI380_17730, BI380_17990, BI380_30460.
- Acetoacetyl-CoA <=> Acetyl-CoA. 2 Acetyl-CoA <=> CoA + Acetoacetyl-CoA (R00238, EC 2.3.1.16, 2.3.1.9). Catalysed by acetyl-CoA C-acetyltransferase: BI380_00710, BI380_02265, BI380_04250, BI380_17725, BI380_21885, BI380_22715, BI380_25000, BI380_30465, BI380_31620; acetyl-CoA acyltransferase: BI380_13585, BI380_17985, BI380_21255.
- 2-Hydroxymuconate <=> gamma-Oxalocrotonate (R03966, EC 5.3.2.6). Catalysed by 4-oxalocrotonate tautomerase: BI380_21410.
- 2-Hydroxy-2,4-pentadienoate <=> 4-Hydroxy-2-oxopentanoate. 2-Hydroxy-2,4-pentadienoate + H2O <=> 4-Hydroxy-2-oxopentanoate (R02601, EC 4.2.1.80). Catalysed by 2-keto-4-pentenoate hydratase: BI380_22805.
- 2-Hydroxy-5-methyl-cis,cis-muconate <=> 2-Oxo-5-methyl-cis-muconate (R05389, EC 5.3.2.6). Catalysed by 4-oxalocrotonate tautomerase: BI380_21410.
- Acetoacetyl-CoA <=> (R)-3-Hydroxybutanoyl-CoA. (R)-3-Hydroxybutanoyl-CoA + NADP+ <=> Acetoacetyl-CoA + NADPH + H+ (R01977, EC 1.1.1.36). Catalysed by acetoacetyl-CoA reductase: BI380_04255.
- Oxaloacetate + Acetyl-CoA <=> Citrate. Citrate + CoA <=> Acetyl-CoA + H2O + Oxaloacetate (R00351, EC 2.3.3.1, 2.3.3.5). Catalysed by citrate synthase: BI380_12155, BI380_20710, BI380_31125; 2-methylcitrate synthase: BI380_25785.
- Isocitrate <=> Oxalosuccinate. Isocitrate + NADP+ <=> Oxalosuccinate + NADPH + H+ (R01899, EC 1.1.1.42). Catalysed by isocitrate dehydrogenase: BI380_04415, BI380_04495.
- Oxalosuccinate <=> 2-Oxoglutarate. Oxalosuccinate <=> 2-Oxoglutarate + CO2 (R00268, EC 1.1.1.42). Catalysed by isocitrate dehydrogenase: BI380_04415, BI380_04495.
- 2-Oxoglutarate <=> L-Glutamate. L-Glutamate + NADP+ + H2O <=> 2-Oxoglutarate + Ammonia + NADPH + H+ (R00248, EC 1.4.1.13, 1.4.1.3, 1.4.1.4). Catalysed by glutamate dehydrogenase (NAD(P)+): BI380_22800; glutamate dehydrogenase (NADP+): BI380_29570; glutamate synthase (NADPH) large chain: BI380_27325; glutamate synthase (NADPH) small chain: gltD (BI380_27330).
- 5-Aminopentanoate <=> 5-Oxopentanoate. 5-Aminopentanoate + 2-Oxoglutarate <=> 5-Oxopentanoate + L-Glutamate (R02274, EC 2.6.1.48). Catalysed by 4-aminobutyrate aminotransferase / (S)-3-amino-2-methylpropionate transaminase / 5-aminovalerate transaminase: BI380_22420.
- 5-Oxopentanoate <=> Glutarate. 5-Oxopentanoate + NAD+ + H2O <=> Glutarate + NADH + H+ (R02401, EC 1.2.1.20). Catalysed by succinate-semialdehyde dehydrogenase / glutarate-semialdehyde dehydrogenase: gabD (BI380_12475), gabD (BI380_22245), BI380_26465, gabD (BI380_30015).
- Glutarate <=> Glutaryl-CoA. Glutarate + Succinyl-CoA <=> Glutaryl-CoA + Succinate (R13035, EC 2.8.3.-). Catalysed by glutaryl-CoA transferase: BI380_13200, BI380_22610.
